One subsystem of blankName (saracardoso/Metabolic_Models), a genome-scale metabolic model of Homo sapiens: 4 reactions and 3 genes.

- 5alpha-cholesta-7,24-dien-3beta-ol + H+ + NADPH -> lathosterol + NADP+ in the cytosol. MAR01533 (EC 1.3.1.72), encoded by DHCR24. PMID 7946524.
- H+ + lathosterol + NADH + O2 -> 2 H2O + NAD+ + provitamin D3 in the cytosol. MAR01557 (EC 1.14.21.6), encoded by SC5D. PMID 11731337, 7946524.
- H+ + NADPH + provitamin D3 -> cholesterol + NADP+ in the cytosol. MAR01565 (EC 1.3.1.21), encoded by DHCR7. PMID 15670717, 7946524, 9465114.
- H+ + lathosterol + NADPH + O2 -> 2 H2O + NADP+ + provitamin D3 in the cytosol. MAR01558 (EC 1.14.21.6), encoded by SC5D. PMID 11731337, 7946524.

Genes: DHCR24, SC5D, DHCR7

Subsystem: Cholesterol biosynthesis 2